Cardiolipin Biosynthesis CL(i-12:0/18:2(9Z,11Z)/21:0/24:0) (SMP0702407)

Organism: Rattus norvegicus
Category: Metabolite Pathway / Metabolic
Propagated by homology from SMP0242111

Summary
Cardiolipin (CL) is an important component of the inner mitochondrial membrane where it constitutes about 20% of the total lipid composition. It is essential for the optimal function of numerous enzymes that are involved in mitochondrial energy metabolism (Wikipedia). Cardiolipin biosynthesis occurs mainly in the mitochondria, but there also exists an alternative synthesis route for CDP-diacylglycerol that takes place in the endoplasmic reticulum. This second route may supplement this pathway. All membrane-localized enzymes are coloured dark green in the image. First, dihydroxyacetone phosphate (or glycerone phosphate) from glycolysis is used by the cytosolic enzyme glycerol-3-phosphate dehydrogenase [NAD(+)] to synthesize sn-glycerol 3-phosphate. Second, the mitochondrial outer membrane enzyme glycerol-3-phosphate acyltransferase esterifies an acyl-group to the sn-1 position of sn-glycerol 3-phosphate to form 1-acyl-sn-glycerol 3-phosphate (lysophosphatidic acid or LPA). Third, the enzyme 1-acyl-sn-glycerol-3-phosphate acyltransferase converts LPA into phosphatidic acid (PA or 1,2-diacyl-sn-glycerol 3-phosphate) by esterifying an acyl-group to the sn-2 position of the glycerol backbone. PA is then transferred to the inner mitochondrial membrane to continue cardiolipin synthesis. Fourth, magnesium-dependent phosphatidate cytidylyltransferase catalyzes the conversion of PA into CDP-diacylglycerol. Fifth, CDP-diacylglycerol--glycerol-3-phosphate 3-phosphatidyltransferase synthesizes phosphatidylglycerophosphate (PGP). Sixth, phosphatidylglycerophosphatase and protein-tyrosine phosphatase dephosphorylates PGP to form phosphatidylglycerol (PG). Last, cardiolipin synthase catalyzes the synthesis of cardiolipin by transferring a phosphatidyl group from a second CDP-diacylglycerol to PG. It requires a divalent metal cation cofactor.

References
PMID 15057822, PMID 22673903, PMID 15489334, PMID 15632090